A KEGG organism pathway
Organism: Bartonella tribocorum CIP 105476 (Prokaryotes > Bacteria > Alphaproteobacteria > Bartonella)
Projected from a reference pathway through KEGG orthologs, so not all of it need apply to this organism.

[Reactions]
  di-trans,poly-cis-Undecaprenyl diphosphate => di-trans,poly-cis-Undecaprenyl phosphate. di-trans,poly-cis-Undecaprenyl diphosphate + H2O <=> di-trans,poly-cis-Undecaprenyl phosphate + Orthophosphate (R05627, EC 3.6.1.27). Catalysed by undecaprenyl-diphosphatase: BT_0815.

The pathway described above: Teichoic acid biosynthesis - Bartonella tribocorum CIP 105476
KEGG pathway btr00552
Class: Metabolism > Glycan biosynthesis and metabolism
